Nicotinate and nicotinamide metabolism in Shewanella putrefaciens (strain 200)
Subsystem of Path2Models BMID000000142148, a genome-scale metabolic model of Shewanella putrefaciens (strain 200). It holds 15 reactions and 14 genes.
The model assigns no subsystems; reactions are grouped by the KEGG pathway of their KEGG reaction, so a group may be only a fragment of its pathway. Arrows are two-way because the pipeline did not curate directions.

1. L-aspartate:oxygen oxidoreductase (MNXR55085_i), EC 1.4.3.16
   H(+) + hydrogen peroxide + Iminoaspartate <=> dioxygen + L-aspartate(1-)  (intracellular)
   Genes: Sput200_1157
   KEGG R00481

2. L-aspartate:NADP+ oxidoreductase (deaminating) (MNXR60407_i), EC 1.4.1.21
   H(+) + H(+) + Iminoaspartate + NADPH <=> L-aspartate(1-) + NADP(+)  (intracellular)
   Genes: Sput200_1157
   KEGG R07407

3. L-aspartate:NAD+ oxidoreductase (deaminating) (MNXR55081_i), EC 1.4.1.21
   H(+) + H(+) + NADH(2-) + Iminoaspartate <=> L-aspartate(1-) + NAD(+)  (intracellular)
   Genes: Sput200_1157
   KEGG R07410

4. deamido-NAD+:ammonia ligase (AMP-forming) (MNXR3769_i), EC 6.3.1.5, 6.3.5.1
   H(+) + diphosphate(3-) + AMP + NAD(+) <=> NH4(+) + ATP + deamido-NAD(2-)  (intracellular)
   Genes: Sput200_2320
   KEGG R00189

5. ATP:nicotinamide-nucleotide adenylyltransferase (MNXR3836_i), EC 2.7.7.1, 2.7.7.18
   H(+) + nicotinate beta-D-ribonucleotide + ATP <=> diphosphate(3-) + deamido-NAD(2-)  (intracellular)
   Genes: Sput200_3010
   KEGG R03005

6. Deamido-NAD+:L-glutamine amido-ligase (AMP-forming) (MNXR33034_i), EC 6.3.1.5, 6.3.5.1
   H2O + ATP + deamido-NAD(2-) + L-glutamine zwitterion <=> H(+) + diphosphate(3-) + AMP + NAD(+) + L-glutamate  (intracellular)
   Genes: Sput200_2320
   KEGG R00257

7. ATP:nicotinamide-nucleotide adenylyltransferase (MNXR3827_i), EC 2.7.7.1, 2.7.7.18
   H(+) + ATP + beta-nicotinamide D-ribonucleotide <=> diphosphate(3-) + NAD(+)  (intracellular)
   Genes: Sput200_3010
   KEGG R00137

8. ATP:NAD+ 2'-phosphotransferase (MNXR3759_i), EC 2.7.1.23
   H(+) + NADP(+) + ADP <=> ATP + NAD(+)  (intracellular)
   Genes: Sput200_1279 or Sput200_3174 or Sput200_3175
   KEGG R00104

9. NADPH:NAD+ oxidoreductase (MNXR3771_i), EC 1.6.1.1, 1.6.1.2
   NADPH + NAD(+) <=> NADH(2-) + NADP(+)  (intracellular)
   Genes: Sput200_3174 or Sput200_3175 or Sput200_1279
   KEGG R00112

10. Nicotinate-nucleotide:pyrophosphate phosphoribosyltransferase (carboxylating) (MNXR55770_i), EC 2.4.2.19
   2 H(+) + 5-phosphoribosyl diphosphate + quinolinate(2-) <=> diphosphate(3-) + CO(2) + nicotinate beta-D-ribonucleotide  (intracellular)
   Genes: Sput200_3559
   KEGG R03348

11. Nicotinate D-ribonucleotide phosphohydrolase (MNXR3870_i), EC 3.1.3.5
   nicotinate beta-D-ribonucleotide + H2O <=> beta-D-ribosylnicotinate + phosphate  (intracellular)
   Genes: Sput200_2120 or Sput200_2337 or Sput200_2798 or Sput200_2890
   KEGG R03346

12. Nicotinate D-ribonucleoside:orthophosphate ribosyltransferase (MNXR3856_i), EC 2.4.2.1
   H(+) + nicotinate + alpha-D-ribose 1-phosphate(2-) <=> beta-D-ribosylnicotinate + phosphate  (intracellular)
   Genes: Sput200_1676 or Sput200_2962
   KEGG R02295

13. glycerone phosphate:iminosuccinate alkyltransferase (cyclizing) (MNXR55871_i), EC 2.5.1.72
   Iminoaspartate + glycerone phosphate <=> 2 H2O + quinolinate(2-) + phosphate  (intracellular)
   Genes: Sput200_2103
   KEGG R04292

14. Nicotinamide ribonucleotide phosphohydrolase (MNXR15016_i), EC 3.1.3.5
   H2O + beta-nicotinamide D-ribonucleotide <=> beta-nicotinamide D-riboside + phosphate  (intracellular)
   Genes: Sput200_2120 or Sput200_2337 or Sput200_2798 or Sput200_2890
   KEGG R02323

15. N-Ribosylnicotinamide:orthophosphate ribosyltransferase (MNXR4360_i), EC 2.4.2.1
   H(+) + nicotinamide + alpha-D-ribose 1-phosphate(2-) <=> beta-nicotinamide D-riboside + phosphate  (intracellular)
   Genes: Sput200_1676 or Sput200_2962
   KEGG R02294

Genes: Sput200_1157, Sput200_2103, Sput200_3559, Sput200_2120, Sput200_2337, Sput200_2798, Sput200_2890, Sput200_1676, Sput200_2962, Sput200_3010, Sput200_2320, Sput200_1279, Sput200_3174, Sput200_3175